Metabolic pathways - Loigolactobacillus coryniformis subsp. torquens (part 3 of 5)
KEGG pathway lcy01100
Organism: Loigolactobacillus coryniformis subsp. torquens (Prokaryotes > Bacteria > Bacilli > Loigolactobacillus)
Derived from the reference map by orthology, which does not show that the pathway is active here.

Heme biosynthesis, plants and bacteria, glutamate => heme (module M00121, partly present):
Step 1: L-Glutamate <=> L-Glutamyl-tRNA(Glu). tRNA(Glu) + L-Glutamate + ATP <=> L-Glutamyl-tRNA(Glu) + Diphosphate + AMP (R05578, EC 6.1.1.24). Catalysed by nondiscriminating glutamyl-tRNA synthetase: LC20004_05300.
Step 2: L-Glutamyl-tRNA(Glu) <=> (S)-4-Amino-5-oxopentanoate. L-Glutamyl-tRNA(Glu) + NADPH + H+ <=> (S)-4-Amino-5-oxopentanoate + tRNA(Glu) + NADP+ (R04109, EC 1.2.1.70). Catalysed by glutamyl-tRNA reductase: LC20004_04210.
Step 3: (S)-4-Amino-5-oxopentanoate <=> 5-Aminolevulinate. 5-Aminolevulinate <=> (S)-4-Amino-5-oxopentanoate (R02272, EC 5.4.3.8). Catalysed by glutamate-1-semialdehyde 2,1-aminomutase: LC20004_04225.
Step 4: 5-Aminolevulinate <=> Porphobilinogen. 2 5-Aminolevulinate <=> Porphobilinogen + 2 H2O (R00036, EC 4.2.1.24). Catalysed by porphobilinogen synthase: LC20004_04220.
Step 5: Porphobilinogen <=> Hydroxymethylbilane. 4 Porphobilinogen + H2O <=> Hydroxymethylbilane + 4 Ammonia (R00084, EC 2.5.1.61). Catalysed by hydroxymethylbilane synthase: LC20004_04215.
Step 6: Hydroxymethylbilane <=> Uroporphyrinogen III. Hydroxymethylbilane <=> Uroporphyrinogen III + H2O (R03165, EC 4.2.1.75). Catalysed by uroporphyrinogen-III synthase: LC20004_04250; uroporphyrinogen III methyltransferase / synthase: LC20004_04165.
Step 7: Uroporphyrinogen III <=> Coproporphyrinogen III. Reaction R03197. No gene is listed for this step.
Step 8: Coproporphyrinogen III <=> Protoporphyrinogen IX. Coproporphyrinogen III + 2 S-Adenosyl-L-methionine <=> Protoporphyrinogen IX + 2 CO2 + 2 L-Methionine + 2 5'-Deoxyadenosine (R06895, EC 1.3.98.3). Catalysed by oxygen-independent coproporphyrinogen III oxidase: LC20004_07230.
Step 9: Protoporphyrinogen IX <=> Protoporphyrin. Reaction R03222 or R09489 or R12605. No gene is listed for this step.
Step 10: Protoporphyrin <=> Heme. Protoporphyrin + Fe2+ <=> Heme + 2 H+ (R00310, EC 4.98.1.1). Catalysed by protoporphyrin/coproporphyrin ferrochelatase: LC20004_01700, LC20004_14160, LC20004_14470.

Menaquinone biosynthesis, chorismate (+ polyprenyl-PP) => menaquinol (module M00116, partly present):
Step 1: Chorismate <=> Isochorismate. Reaction R01717. No gene is listed for this step.
Step 2: Isochorismate <=> 2-Succinyl-5-enolpyruvyl-6-hydroxy-3-cyclohexene-1-carboxylate. Isochorismate + 2-Oxoglutarate <=> 2-Succinyl-5-enolpyruvyl-6-hydroxy-3-cyclohexene-1-carboxylate + CO2 (R08165, EC 2.2.1.9). Catalysed by 2-succinyl-5-enolpyruvyl-6-hydroxy-3-cyclohexene-1-carboxylate synthase: LC20004_02965.
Step 3: 2-Succinyl-5-enolpyruvyl-6-hydroxy-3-cyclohexene-1-carboxylate <=> (1R,6R)-6-Hydroxy-2-succinylcyclohexa-2,4-diene-1-carboxylate. 2-Succinyl-5-enolpyruvyl-6-hydroxy-3-cyclohexene-1-carboxylate <=> (1R,6R)-6-Hydroxy-2-succinylcyclohexa-2,4-diene-1-carboxylate + Pyruvate (R08166, EC 4.2.99.20). Catalysed by 2-succinyl-6-hydroxy-2,4-cyclohexadiene-1-carboxylate synthase: LC20004_02970.
Step 4: (1R,6R)-6-Hydroxy-2-succinylcyclohexa-2,4-diene-1-carboxylate <=> 2-Succinylbenzoate. 2-Succinylbenzoate + H2O <=> (1R,6R)-6-Hydroxy-2-succinylcyclohexa-2,4-diene-1-carboxylate (R04031, EC 4.2.1.113). Catalysed by o-succinylbenzoate synthase: LC20004_02975.
Step 5: 2-Succinylbenzoate <=> 2-Succinylbenzoyl-CoA. ATP + 2-Succinylbenzoate + CoA <=> AMP + Diphosphate + 2-Succinylbenzoyl-CoA (R04030, EC 6.2.1.26). Catalysed by o-succinylbenzoate---CoA ligase: LC20004_00760.
Step 6: 2-Succinylbenzoyl-CoA <=> 1,4-Dihydroxy-2-naphthoyl-CoA. 2-Succinylbenzoyl-CoA <=> 1,4-Dihydroxy-2-naphthoyl-CoA + H2O (R07263, EC 4.1.3.36). Catalysed by naphthoate synthase: LC20004_00765.
Step 7: 1,4-Dihydroxy-2-naphthoyl-CoA <=> 1,4-Dihydroxy-2-naphthoate. 1,4-Dihydroxy-2-naphthoyl-CoA + H2O <=> 1,4-Dihydroxy-2-naphthoate + CoA (R07262, EC 3.1.2.28). Catalysed by 1,4-dihydroxy-2-naphthoyl-CoA hydrolase: LC20004_00770.
Step 8: 1,4-Dihydroxy-2-naphthoate + all-trans-Polyprenyl diphosphate <=> Demethylmenaquinol. all-trans-Polyprenyl diphosphate + 1,4-Dihydroxy-2-naphthoate <=> Demethylmenaquinol + Diphosphate + CO2 (R10757, EC 2.5.1.74). Catalysed by 1,4-dihydroxy-2-naphthoate polyprenyltransferase: LC20004_12125.
Step 9: Demethylmenaquinol <=> Menaquinol. Reaction R09736. No gene is listed for this step.

Cobalamin biosynthesis, aerobic, uroporphyrinogen III => precorrin 2 => cobyrinate a,c-diamide (module M00925, partly present):
Step 1: Uroporphyrinogen III <=> Precorrin 2. Reaction R03194 (LC20004_04165), as in step 1 of module M00924.
Step 2: Precorrin 2 <=> Precorrin 3A. S-Adenosyl-L-methionine + Precorrin 2 <=> S-Adenosyl-L-homocysteine + Precorrin 3A + H+ (R03948, EC 2.1.1.130). Catalysed by precorrin-2/cobalt-factor-2 C20-methyltransferase: LC20004_04175.
Step 3: Precorrin 3A <=> Precorrin 3B. Reaction R05217. No gene is listed for this step.
Step 4: Precorrin 3B <=> Precorrin 4. S-Adenosyl-L-methionine + Precorrin 3B <=> S-Adenosyl-L-homocysteine + Precorrin 4 (R05180, EC 2.1.1.131). Catalysed by precorrin-3B C17-methyltransferase / cobalt-factor III methyltransferase: LC20004_04155.
Step 5: Precorrin 4 <=> Precorrin 5. S-Adenosyl-L-methionine + Precorrin 4 <=> S-Adenosyl-L-homocysteine + Precorrin 5 (R05181, EC 2.1.1.133). Catalysed by precorrin-4/cobalt-precorrin-4 C11-methyltransferase: LC20004_04145.
Step 6: Precorrin 5 <=> Precorrin 6X. Reaction R05219. No gene is listed for this step.
Step 7: Precorrin 6X <=> Precorrin 6Y. Precorrin 6Y + NADP+ <=> Precorrin 6X + NADPH + H+ (R05150, EC 1.3.1.54). Catalysed by precorrin-6A/cobalt-precorrin-6A reductase: LC20004_04160.
Step 8: Precorrin 6Y <=> Precorrin 8X. Reaction R05149. No gene is listed for this step.
Step 9: Precorrin 8X <=> Hydrogenobyrinate (R05177, EC 5.4.99.61). Catalysed by precorrin-8X/cobalt-precorrin-8 methylmutase: cbiC.
Step 10: Hydrogenobyrinate <=> Hydrogenobyrinate a,c diamide. Hydrogenobyrinate + 2 L-Glutamine + 2 ATP + 2 H2O <=> Hydrogenobyrinate a,c diamide + 2 Orthophosphate + 2 L-Glutamate + 2 ADP (R05224, EC 6.3.5.9). Catalysed by cobyrinic acid a,c-diamide synthase: LC20004_04115.
Step 11: Hydrogenobyrinate a,c diamide <=> Cob(II)yrinate a,c diamide. Reaction R05227. No gene is listed for this step.

Shikimate pathway, phosphoenolpyruvate + erythrose-4P => chorismate (module M00022, partly present):
Step 1: Phosphoenolpyruvate + D-Erythrose 4-phosphate <=> 2-Dehydro-3-deoxy-D-arabino-heptonate 7-phosphate. Phosphoenolpyruvate + D-Erythrose 4-phosphate + H2O <=> 2-Dehydro-3-deoxy-D-arabino-heptonate 7-phosphate + Orthophosphate (R01826, EC 2.5.1.54). Catalysed by 3-deoxy-7-phosphoheptulonate synthase: LC20004_06240.
Step 2: 2-Dehydro-3-deoxy-D-arabino-heptonate 7-phosphate <=> 3-Dehydroquinate. 2-Dehydro-3-deoxy-D-arabino-heptonate 7-phosphate <=> 3-Dehydroquinate + Orthophosphate (R03083, EC 4.2.3.4). Catalysed by 3-dehydroquinate synthase: LC20004_06245.
Step 3: 3-Dehydroquinate <=> 3-Dehydroshikimate. 3-Dehydroquinate <=> 3-Dehydroshikimate + H2O (R03084, EC 4.2.1.10). Catalysed by 3-dehydroquinate dehydratase I: LC20004_04725.
Step 4: 3-Dehydroshikimate <=> Shikimate. Reaction R02413. No gene is listed for this step.
Step 5: Shikimate <=> Shikimate 3-phosphate. ATP + Shikimate <=> ADP + Shikimate 3-phosphate (R02412, EC 2.7.1.71). Catalysed by shikimate kinase: LC20004_01465.
Step 6: Shikimate 3-phosphate <=> 5-O-(1-Carboxyvinyl)-3-phosphoshikimate. Phosphoenolpyruvate + Shikimate 3-phosphate <=> Orthophosphate + 5-O-(1-Carboxyvinyl)-3-phosphoshikimate (R03460, EC 2.5.1.19). Catalysed by 3-phosphoshikimate 1-carboxyvinyltransferase: LC20004_10595.
Step 7: 5-O-(1-Carboxyvinyl)-3-phosphoshikimate <=> Chorismate. 5-O-(1-Carboxyvinyl)-3-phosphoshikimate <=> Chorismate + Orthophosphate (R01714, EC 4.2.3.5). Catalysed by chorismate synthase: LC20004_10600.

De novo pyrimidine biosynthesis, glutamine (+ PRPP) => UMP (module M00051, partly present):
Step 1: L-Glutamine <=> Carbamoyl phosphate. 2 ATP + L-Glutamine + HCO3- + H2O <=> 2 ADP + Orthophosphate + L-Glutamate + Carbamoyl phosphate (R00575, EC 6.3.5.5). Catalysed by carbamoyl-phosphate synthase large subunit: LC20004_02255, LC20004_07920; carbamoyl-phosphate synthase small subunit: LC20004_02260, LC20004_07925.
Step 2: Carbamoyl phosphate <=> N-Carbamoyl-L-aspartate. Carbamoyl phosphate + L-Aspartate <=> Orthophosphate + N-Carbamoyl-L-aspartate (R01397, EC 2.1.3.2). Catalysed by aspartate carbamoyltransferase catalytic subunit: LC20004_07935.
Step 3: N-Carbamoyl-L-aspartate <=> (S)-Dihydroorotate. (S)-Dihydroorotate + H2O <=> N-Carbamoyl-L-aspartate (R01993, EC 3.5.2.3). Catalysed by dihydroorotase: LC20004_07930.
Step 4: (S)-Dihydroorotate <=> Orotate. (S)-Dihydroorotate + NAD+ <=> Orotate + H+ + NADH (R01869, EC 1.3.1.14). Catalysed by dihydroorotate dehydrogenase electron transfer subunit: LC20004_07915; dihydroorotate dehydrogenase (NAD+) catalytic subunit: LC20004_07910.
Step 5: Orotate + 5-Phospho-alpha-D-ribose 1-diphosphate <=> Orotidine 5'-phosphate. Orotidine 5'-phosphate + Diphosphate <=> Orotate + 5-Phospho-alpha-D-ribose 1-diphosphate (R01870, EC 2.4.2.10). Catalysed by orotate phosphoribosyltransferase: LC20004_07900.
Step 6: Orotidine 5'-phosphate <=> UMP. Orotidine 5'-phosphate <=> UMP + CO2 (R00965, EC 4.1.1.23). Catalysed by orotidine-5'-phosphate decarboxylase: LC20004_07905.

Pimeloyl-ACP biosynthesis, BioC-BioH pathway, malonyl-ACP => pimeloyl-ACP (module M00572, partly present):
Step 1: Malonyl-[acyl-carrier protein] <=> Malonyl-[acp] methyl ester. Reaction R09543. No gene is listed for this step.
Step 2: Malonyl-[acp] methyl ester <=> 3-Ketoglutaryl-[acp] methyl ester. Malonyl-[acp] methyl ester + Malonyl-[acyl-carrier protein] <=> 3-Ketoglutaryl-[acp] methyl ester + CO2 + Acyl-carrier protein (R10115, EC 2.3.1.179). Catalysed by 3-oxoacyl-[acyl-carrier-protein] synthase II: LC20004_01600.
Step 3: 3-Ketoglutaryl-[acp] methyl ester <=> 3-Hydroxyglutaryl-[acp] methyl ester. 3-Ketoglutaryl-[acp] methyl ester + NADPH + H+ <=> 3-Hydroxyglutaryl-[acp] methyl ester + NADP+ (R10116, EC 1.1.1.100). Catalysed by 3-oxoacyl-[acyl-carrier protein] reductase: LC20004_01595, LC20004_06775, LC20004_11075.
Step 4: 3-Hydroxyglutaryl-[acp] methyl ester <=> Enoylglutaryl-[acp] methyl ester. 3-Hydroxyglutaryl-[acp] methyl ester <=> Enoylglutaryl-[acp] methyl ester + H2O (R10117, EC 4.2.1.59). Catalysed by 3-hydroxyacyl-[acyl-carrier-protein] dehydratase: LC20004_01565, LC20004_01610.
Step 5: Enoylglutaryl-[acp] methyl ester <=> Glutaryl-[acp] methyl ester. Reaction R10118. No gene is listed for this step.
Step 6: Glutaryl-[acp] methyl ester <=> 3-Ketopimeloyl-[acp] methyl ester. Glutaryl-[acp] methyl ester + Malonyl-[acyl-carrier protein] <=> 3-Ketopimeloyl-[acp] methyl ester + CO2 + Acyl-carrier protein (R10119, EC 2.3.1.179). Catalysed by 3-oxoacyl-[acyl-carrier-protein] synthase II: LC20004_01600.
Step 7: 3-Ketopimeloyl-[acp] methyl ester <=> 3-Hydroxypimeloyl-[acp] methyl ester. 3-Ketopimeloyl-[acp] methyl ester + NADPH + H+ <=> 3-Hydroxypimeloyl-[acp] methyl ester + NADP+ (R10120, EC 1.1.1.100). Catalysed by 3-oxoacyl-[acyl-carrier protein] reductase: LC20004_01595, LC20004_06775, LC20004_11075.
Step 8: 3-Hydroxypimeloyl-[acp] methyl ester <=> Enoylpimeloyl-[acp] methyl ester. 3-Hydroxypimeloyl-[acp] methyl ester <=> Enoylpimeloyl-[acp] methyl ester + H2O (R10121, EC 4.2.1.59). Catalysed by 3-hydroxyacyl-[acyl-carrier-protein] dehydratase: LC20004_01565, LC20004_01610.
Step 9: Enoylpimeloyl-[acp] methyl ester <=> Pimeloyl-[acyl-carrier protein] methyl ester. Reaction R10122. No gene is listed for this step.
Step 10: Pimeloyl-[acyl-carrier protein] methyl ester <=> Pimeloyl-[acyl-carrier protein]. Reaction R09725. No gene is listed for this step.

C5 isoprenoid biosynthesis, mevalonate pathway (module M00095, partly present):
Step 1: Acetyl-CoA <=> Acetoacetyl-CoA. Reaction R00238. No gene is listed for this step.
Step 2: Acetoacetyl-CoA + Acetyl-CoA <=> (S)-3-Hydroxy-3-methylglutaryl-CoA. (S)-3-Hydroxy-3-methylglutaryl-CoA + CoA <=> Acetyl-CoA + H2O + Acetoacetyl-CoA (R01978, EC 2.3.3.10). Catalysed by hydroxymethylglutaryl-CoA synthase: LC20004_06935.
Step 3: (S)-3-Hydroxy-3-methylglutaryl-CoA <=> (R)-Mevalonate. Reaction R02082. No gene is listed for this step.
Step 4: (R)-Mevalonate <=> (R)-5-Phosphomevalonate. ATP + (R)-Mevalonate <=> ADP + (R)-5-Phosphomevalonate (R02245, EC 2.7.1.36). Catalysed by mevalonate kinase: LC20004_08055.
Step 5: (R)-5-Phosphomevalonate <=> (R)-5-Diphosphomevalonate. ATP + (R)-5-Phosphomevalonate <=> ADP + (R)-5-Diphosphomevalonate (R03245, EC 2.7.4.2). Catalysed by phosphomevalonate kinase: LC20004_08065.
Step 6: (R)-5-Diphosphomevalonate <=> Isopentenyl diphosphate. ATP + (R)-5-Diphosphomevalonate <=> ADP + Orthophosphate + Isopentenyl diphosphate + CO2 (R01121, EC 4.1.1.33). Catalysed by diphosphomevalonate decarboxylase: LC20004_08060.
Step 7: Isopentenyl diphosphate <=> Dimethylallyl diphosphate (R01123, EC 5.3.3.2). Catalysed by isopentenyl-diphosphate Delta-isomerase: LC20004_08070.

Tryptophan biosynthesis, chorismate => tryptophan (module M00023, partly present):
Step 1: Chorismate <=> Anthranilate. Reaction R00985 or R00986. No gene is listed for this step.
Step 2: Anthranilate <=> N-(5-Phospho-D-ribosyl)anthranilate. N-(5-Phospho-D-ribosyl)anthranilate + Diphosphate <=> Anthranilate + 5-Phospho-alpha-D-ribose 1-diphosphate (R01073, EC 2.4.2.18). Catalysed by anthranilate phosphoribosyltransferase: LC20004_11310.
Step 3: N-(5-Phospho-D-ribosyl)anthranilate <=> 1-(2-Carboxyphenylamino)-1-deoxy-D-ribulose 5-phosphate (R03509, EC 5.3.1.24). Catalysed by phosphoribosylanthranilate isomerase: LC20004_11300.
Step 4: 1-(2-Carboxyphenylamino)-1-deoxy-D-ribulose 5-phosphate <=> Indoleglycerol phosphate. 1-(2-Carboxyphenylamino)-1-deoxy-D-ribulose 5-phosphate <=> Indoleglycerol phosphate + CO2 + H2O (R03508, EC 4.1.1.48). Catalysed by indole-3-glycerol phosphate synthase: LC20004_11305.
Step 5: Indoleglycerol phosphate <=> L-Tryptophan. L-Serine + Indoleglycerol phosphate <=> L-Tryptophan + D-Glyceraldehyde 3-phosphate + H2O (R02722, EC 4.2.1.20). Catalysed by tryptophan synthase alpha chain: LC20004_11290; tryptophan synthase beta chain: LC20004_11295.

Guanine ribonucleotide biosynthesis, IMP => GDP,GTP (module M00050, partly present):
Step 1: IMP <=> Xanthosine 5'-phosphate. IMP + NAD+ + H2O <=> Xanthosine 5'-phosphate + NADH + H+ (R01130, EC 1.1.1.205). Catalysed by IMP dehydrogenase: LC20004_01425.
Step 2: Xanthosine 5'-phosphate <=> GMP. ATP + Xanthosine 5'-phosphate + Ammonia <=> AMP + Diphosphate + GMP (R01230, EC 6.3.5.2). Catalysed by GMP synthase (glutamine-hydrolysing): LC20004_04610. Alternatively: ATP + Xanthosine 5'-phosphate + L-Glutamine + H2O <=> AMP + Diphosphate + GMP + L-Glutamate (R01231, EC 6.3.5.2). Catalysed by GMP synthase (glutamine-hydrolysing): LC20004_04610.
Step 3: GMP <=> GDP. ATP + GMP <=> ADP + GDP (R00332, EC 2.7.4.8). Catalysed by guanylate kinase: LC20004_08680, LC20004_10570.
Step 4: GDP <=> GTP. Reaction R00330. No gene is listed for this step.

Deoxyribonucleotide biosynthesis, ADP/GDP/CDP/UDP => dATP/dGTP/dCTP/dUTP (module M00053, partly present):
Step 1: ADP <=> dADP. dADP + Thioredoxin disulfide + H2O <=> Thioredoxin + ADP (R02017, EC 1.17.4.1). Catalysed by ribonucleoside-diphosphate reductase alpha chain: LC20004_05670; ribonucleoside-diphosphate reductase beta chain: LC20004_05665.
Step 2: dADP <=> dATP. Reaction R01137. No gene is listed for this step.
Step 3: New starting compound: GDP <=> dGDP. dGDP + Thioredoxin disulfide + H2O <=> GDP + Thioredoxin (R02019, EC 1.17.4.1). Catalysed by ribonucleoside-diphosphate reductase alpha chain: LC20004_05670; ribonucleoside-diphosphate reductase beta chain: LC20004_05665.
Step 4: dGDP <=> dGTP. Reaction R01857. No gene is listed for this step.
Step 5: New starting compound: CDP <=> dCDP. dCDP + Thioredoxin disulfide + H2O <=> Thioredoxin + CDP (R02024, EC 1.17.4.1). Catalysed by ribonucleoside-diphosphate reductase alpha chain: LC20004_05670; ribonucleoside-diphosphate reductase beta chain: LC20004_05665.
Step 6: dCDP <=> dCTP. Reaction R02326. No gene is listed for this step.
Step 7: New starting compound: UDP <=> dUDP. dUDP + Thioredoxin disulfide + H2O <=> Thioredoxin + UDP (R02018, EC 1.17.4.1). Catalysed by ribonucleoside-diphosphate reductase alpha chain: LC20004_05670; ribonucleoside-diphosphate reductase beta chain: LC20004_05665.
Step 8: dUDP <=> dUTP. Reaction R02331. No gene is listed for this step.

Semi-phosphorylative Entner-Doudoroff pathway, gluconate => glycerate-3P (module M00308, partly present):
Step 1: D-Gluconic acid <=> 2-Dehydro-3-deoxy-D-gluconate. Reaction R01538. No gene is listed for this step.
Step 2: 2-Dehydro-3-deoxy-D-gluconate <=> 2-Dehydro-3-deoxy-6-phospho-D-gluconate. ATP + 2-Dehydro-3-deoxy-D-gluconate <=> ADP + 2-Dehydro-3-deoxy-6-phospho-D-gluconate (R01541, EC 2.7.1.45). Catalysed by 2-dehydro-3-deoxygluconokinase: LC20004_14640.
Step 3: 2-Dehydro-3-deoxy-6-phospho-D-gluconate <=> D-Glyceraldehyde 3-phosphate + Pyruvate (R05605, EC 4.1.2.14). Catalysed by 2-dehydro-3-deoxyphosphogluconate aldolase / (4S)-4-hydroxy-2-oxoglutarate aldolase: LC20004_14625.
Step 4: D-Glyceraldehyde 3-phosphate <=> 3-Phospho-D-glyceroyl phosphate. Reaction R01061 (LC20004_10785), as in step 6 of module M00001.
Step 5: 3-Phospho-D-glyceroyl phosphate <=> 3-Phospho-D-glycerate. Reaction R01512 (LC20004_10780), as in step 7 of module M00001.

Pyrimidine deoxyribonucleotide biosynthesis, UDP => dTTP (module M00938, partly present):
Step 1: UDP <=> dUDP. Reaction R02018 (LC20004_05670, LC20004_05665), as in step 7 of module M00053.
Step 2: dUDP <=> dUTP. Reaction R02331. No gene is listed for this step.
Step 3: dUTP <=> dUMP. dUTP + H2O <=> dUMP + Diphosphate (R02100, EC 3.6.1.23). Catalysed by dUTP diphosphatase: LC20004_05285.
Step 4: dUMP <=> dTMP. dUMP + 5,10-Methylenetetrahydrofolate <=> Dihydrofolate + dTMP (R02101, EC 2.1.1.45). Catalysed by thymidylate synthase: LC20004_07730.
Step 5: dTMP <=> dTDP. ATP + dTMP <=> ADP + dTDP (R02094, EC 2.7.4.9). Catalysed by dTMP kinase: LC20004_05725.
Step 6: dTDP <=> dTTP. Reaction R02093. No gene is listed for this step.

Phenylalanine biosynthesis, chorismate => phenylpyruvate => phenylalanine (module M00024, partly present):
Step 1: Chorismate <=> Prephenate (R01715, EC 5.4.99.5). Catalysed by chorismate mutase: LC20004_02415.
Step 2: Prephenate <=> Phenylpyruvate. Prephenate <=> Phenylpyruvate + H2O + CO2 (R01373, EC 4.2.1.51). Catalysed by prephenate dehydratase: LC20004_06250.
Step 3: Phenylpyruvate <=> L-Phenylalanine. L-Phenylalanine + 2-Oxoglutarate <=> Phenylpyruvate + L-Glutamate (R00694, EC 2.6.1.9). Catalysed by histidinol-phosphate aminotransferase: LC20004_01850.

Tyrosine biosynthesis, chorismate => HPP => tyrosine (module M00025, partly present):
Step 1: Chorismate <=> Prephenate. Reaction R01715 (LC20004_02415), as in step 1 of module M00024.
Step 2: Prephenate <=> 3-(4-Hydroxyphenyl)pyruvate. Prephenate + NAD+ <=> 3-(4-Hydroxyphenyl)pyruvate + CO2 + NADH + H+ (R01728, EC 1.3.1.12). Catalysed by prephenate dehydrogenase: LC20004_01460.
Step 3: 3-(4-Hydroxyphenyl)pyruvate <=> L-Tyrosine. L-Tyrosine + 2-Oxoglutarate <=> 3-(4-Hydroxyphenyl)pyruvate + L-Glutamate (R00734, EC 2.6.1.9). Catalysed by histidinol-phosphate aminotransferase: LC20004_01850.

Adenine ribonucleotide biosynthesis, IMP => ADP,ATP (module M00049, partly present):
Step 1: IMP <=> N6-(1,2-Dicarboxyethyl)-AMP. GTP + IMP + L-Aspartate <=> GDP + Orthophosphate + N6-(1,2-Dicarboxyethyl)-AMP (R01135, EC 6.3.4.4). Catalysed by adenylosuccinate synthase: LC20004_00320.
Step 2: N6-(1,2-Dicarboxyethyl)-AMP <=> AMP. N6-(1,2-Dicarboxyethyl)-AMP <=> Fumarate + AMP (R01083, EC 4.3.2.2). Catalysed by adenylosuccinate lyase: LC20004_12085.
Step 3: AMP <=> ADP. ATP + AMP <=> 2 ADP (R00127, EC 2.7.4.3). Catalysed by adenylate kinase: LC20004_03450.
Step 4: ADP <=> ATP. Reaction R00331. No gene is listed for this step.

Pyrimidine ribonucleotide biosynthesis, UMP => UDP/UTP,CDP/CTP (module M00052, partly present):
Step 1: UMP <=> UDP. ATP + UMP <=> ADP + UDP (R00158, EC 2.7.4.22). Catalysed by uridylate kinase: LC20004_07150.
Step 2: UDP <=> UTP. Reaction R00156. No gene is listed for this step.
Step 3: UTP <=> CTP. ATP + UTP + Ammonia <=> ADP + Orthophosphate + CTP (R00571, EC 6.3.4.2). Catalysed by CTP synthase: LC20004_02650. Alternatively: ATP + UTP + L-Glutamine + H2O <=> ADP + Orthophosphate + CTP + L-Glutamate (R00573, EC 6.3.4.2). Catalysed by CTP synthase: LC20004_02650.
Step 4: CTP <=> CDP. Reaction R00570. No gene is listed for this step.

Isoleucine biosynthesis, pyruvate => 2-oxobutanoate (module M00535, partly present):
Step 1: Pyruvate <=> (R)-2-Methylmalate. Reaction R07399. No gene is listed for this step.
Step 2: (R)-2-Methylmalate <=> 2-Methylmaleate. (R)-2-Methylmalate <=> 2-Methylmaleate + H2O (R03896, EC 4.2.1.35). Catalysed by 3-isopropylmalate/(R)-2-methylmalate dehydratase large subunit: LC20004_01225; 3-isopropylmalate/(R)-2-methylmalate dehydratase small subunit: LC20004_01230.
Step 3: 2-Methylmaleate <=> D-erythro-3-Methylmalate. 2-Methylmaleate + H2O <=> D-erythro-3-Methylmalate (R03898, EC 4.2.1.35). Catalysed by 3-isopropylmalate/(R)-2-methylmalate dehydratase large subunit: LC20004_01225; 3-isopropylmalate/(R)-2-methylmalate dehydratase small subunit: LC20004_01230.
Step 4: D-erythro-3-Methylmalate <=> 2-Oxobutanoate. 2-Oxobutanoate + CO2 + NADH + H+ <=> D-erythro-3-Methylmalate + NAD+ (R00994, EC 1.1.1.85). Catalysed by 3-isopropylmalate dehydrogenase: LC20004_01220.

Cysteine biosynthesis, methionine => cysteine (module M00609, partly present):
Step 1: L-Methionine <=> S-Adenosyl-L-methionine. Orthophosphate + Diphosphate + S-Adenosyl-L-methionine <=> ATP + L-Methionine + H2O (R00177, EC 2.5.1.6). Catalysed by S-adenosylmethionine synthetase: LC20004_09540.
Step 2: S-Adenosyl-L-methionine <=> S-Adenosyl-L-homocysteine. Reaction R10404. No gene is listed for this step.
Step 3: S-Adenosyl-L-homocysteine <=> S-Ribosyl-L-homocysteine. S-Adenosyl-L-homocysteine + H2O <=> S-Ribosyl-L-homocysteine + Adenine (R00194, EC 3.2.2.9). Catalysed by adenosylhomocysteine nucleosidase: LC20004_06575.
Step 4: S-Ribosyl-L-homocysteine <=> L-Homocysteine. S-Ribosyl-L-homocysteine <=> (S)-4,5-Dihydroxypentane-2,3-dione + L-Homocysteine (R01291, EC 4.4.1.21). Catalysed by S-ribosylhomocysteine lyase: LC20004_09935.
Step 5: L-Homocysteine <=> L-Cystathionine. Reaction R10305. No gene is listed for this step.
Step 6: L-Cystathionine <=> L-Cysteine. Reaction R01001. No gene is listed for this step.

Serine biosynthesis, glycerate-3P => serine (module M00020, partly present):
Step 1: 3-Phospho-D-glycerate <=> 3-Phosphonooxypyruvate. 3-Phospho-D-glycerate + NAD+ <=> 3-Phosphonooxypyruvate + NADH + H+ (R01513, EC 1.1.1.95). Catalysed by D-3-phosphoglycerate dehydrogenase / 2-oxoglutarate reductase: LC20004_12115.
Step 2: 3-Phosphonooxypyruvate <=> O-Phospho-L-serine. O-Phospho-L-serine + 2-Oxoglutarate <=> 3-Phosphonooxypyruvate + L-Glutamate (R04173, EC 2.6.1.52). Catalysed by phosphoserine aminotransferase: LC20004_12120.
Step 3: O-Phospho-L-serine <=> L-Serine. Reaction R00582. No gene is listed for this step.

Glutathione biosynthesis, glutamate => glutathione (module M00118, partly present):
Step 1: L-Glutamate <=> gamma-L-Glutamyl-L-cysteine. ATP + L-Glutamate + L-Cysteine <=> ADP + Orthophosphate + gamma-L-Glutamyl-L-cysteine (R00894, EC 6.3.2.2). Catalysed by glutamate---cysteine ligase: LC20004_11595, LC20004_11640; glutamate---cysteine ligase / glutathione synthase: LC20004_06325.
Step 2: gamma-L-Glutamyl-L-cysteine <=> Glutathione. ATP + gamma-L-Glutamyl-L-cysteine + Glycine <=> ADP + Orthophosphate + Glutathione (R00497, EC 6.3.2.3). Catalysed by glutamate---cysteine ligase / glutathione synthase: LC20004_06325.

Assimilatory nitrate reduction, nitrate => ammonia (module M00531, partly present):
Step 1: Nitrate <=> Nitrite. Nitrite + Acceptor + H2O <=> Nitrate + Reduced acceptor (R00798, EC 1.7.99.-). Catalysed by nitrate reductase / nitrite oxidoreductase, alpha subunit: LC20004_01095; nitrate reductase / nitrite oxidoreductase, beta subunit: LC20004_01100; nitrate reductase gamma subunit: LC20004_01110.
Step 2: Nitrite <=> Ammonia. Ammonia + 2 H2O + 6 Oxidized ferredoxin <=> Nitrite + 6 Reduced ferredoxin + 6 H+ (R00790, EC 1.7.7.1). Catalysed by ferredoxin-nitrite reductase: LC20004_03850.

Glycogen degradation, glycogen => glucose-6P (module M00855, partly present):
Step 1: Starch <=> D-Glucose 1-phosphate. Starch + Orthophosphate <=> Amylose + D-Glucose 1-phosphate (R02111, EC 2.4.1.1). Catalysed by glycogen phosphorylase: LC20004_12975.
Step 2: D-Glucose 1-phosphate <=> D-Glucose 6-phosphate (R08639, EC 5.4.2.2). Catalysed by phosphoglucomutase: LC20004_10875.

Further reactions:
Propenoyl-CoA <=> Propanoyl-CoA. Propanoyl-CoA + NADP+ <=> Propenoyl-CoA + NADPH + H+ (R00919, EC 1.3.1.-). Catalysed by acrylyl-CoA reductase (NADPH): LC20004_04820.
2-Hydroxymuconate <=> gamma-Oxalocrotonate (R03966, EC 5.3.2.6). Catalysed by 4-oxalocrotonate tautomerase: LC20004_08100.
Acetaldehyde <=> Acetyl-CoA. Acetaldehyde + CoA + NAD+ <=> Acetyl-CoA + NADH + H+ (R00228, EC 1.2.1.10). Catalysed by acetaldehyde dehydrogenase / alcohol dehydrogenase: LC20004_10080.
2-Hydroxy-5-methyl-cis,cis-muconate <=> 2-Oxo-5-methyl-cis-muconate (R05389, EC 5.3.2.6). Catalysed by 4-oxalocrotonate tautomerase: LC20004_08100.
Propanal <=> Propanoyl-CoA. Propanal + NAD+ + CoA <=> Propanoyl-CoA + NADH + H+ (R09097, EC 1.2.1.87). Catalysed by propionaldehyde dehydrogenase: LC20004_04075.
2-Oxoglutarate <=> L-Glutamate. L-Glutamate + NADP+ + H2O <=> 2-Oxoglutarate + Ammonia + NADPH + H+ (R00248, EC 1.4.1.13, 1.4.1.4). Catalysed by glutamate dehydrogenase (NADP+): LC20004_10585; glutamate synthase (NADPH) large chain: LC20004_11720; glutamate synthase (NADPH) small chain: LC20004_04390, LC20004_11715.
D-Erythrose 4-phosphate + Glycerone phosphate <=> Sedoheptulose 1,7-bisphosphate. Sedoheptulose 1,7-bisphosphate <=> Glycerone phosphate + D-Erythrose 4-phosphate (R01829, EC 4.1.2.13). Catalysed by fructose-bisphosphate aldolase, class II: LC20004_11535.
5'-Methylthioadenosine <=> 5-Methylthio-D-ribose. 5'-Methylthioadenosine + H2O <=> Adenine + 5-Methylthio-D-ribose (R01401, EC 3.2.2.9). Catalysed by adenosylhomocysteine nucleosidase: LC20004_06575.
5-Oxopentanoate <=> Glutarate. 5-Oxopentanoate + NAD+ + H2O <=> Glutarate + NADH + H+ (R02401, EC 1.2.1.20). Catalysed by succinate-semialdehyde dehydrogenase / glutarate-semialdehyde dehydrogenase: LC20004_00635, LC20004_05950.
L-2-Aminoadipate <=> 2-Oxoadipate. L-2-Aminoadipate + 2-Oxoglutarate <=> 2-Oxoadipate + L-Glutamate (R01939, EC 2.6.1.39). Catalysed by 2-aminoadipate transaminase: LC20004_01765.
Hydroxypyruvate <=> D-Glycerate. D-Glycerate + NAD+ <=> Hydroxypyruvate + NADH + H+ (R01388, EC 1.1.1.29). Catalysed by glycerate dehydrogenase: LC20004_13125.
D-Glycerate <=> 2-Phospho-D-glycerate. D-Glycerate + ATP <=> 2-Phospho-D-glycerate + ADP (R08572, EC 2.7.1.165). Catalysed by glycerate 2-kinase: LC20004_03980, LC20004_09330.
2-Phosphoglycolate <=> Glycolate. 2-Phosphoglycolate + H2O <=> Glycolate + Orthophosphate (R01334, EC 3.1.3.18). Catalysed by phosphoglycolate phosphatase: LC20004_11755.
Glyoxylate + L-Glutamate <=> 2-Oxoglutarate + Glycine. Glycine + 2-Oxoglutarate <=> Glyoxylate + L-Glutamate (R00372, EC 2.6.1.-). Catalysed by 2-aminoadipate transaminase: LC20004_01765.
Glyoxylate <=> Glycine. L-Alanine + Glyoxylate <=> Pyruvate + Glycine (R00369, EC 2.6.1.-). Catalysed by 2-aminoadipate transaminase: LC20004_01765.
Uridine <=> alpha-D-Ribose 1-phosphate. Uridine + Orthophosphate <=> Uracil + alpha-D-Ribose 1-phosphate (R01876, EC 2.4.2.2). Catalysed by pyrimidine-nucleoside phosphorylase: LC20004_04515.
Adenylyl-[sulfur-carrier protein] <=> Thiocarboxy-[sulfur-carrier protein]. [Enzyme]-S-sulfanylcysteine + Adenylyl-[sulfur-carrier protein] + Reduced acceptor <=> AMP + Thiocarboxy-[sulfur-carrier protein] + [Enzyme]-cysteine + Acceptor (R07461, EC 2.8.1.4). Catalysed by tRNA uracil 4-sulfurtransferase: LC20004_06365.
4-Amino-5-hydroxymethyl-2-methylpyrimidine diphosphate + 2-(2-Carboxy-4-methylthiazol-5-yl)ethyl phosphate <=> Thiamin monophosphate. 4-Amino-5-hydroxymethyl-2-methylpyrimidine diphosphate + 2-(2-Carboxy-4-methylthiazol-5-yl)ethyl phosphate <=> Thiamin monophosphate + Diphosphate + CO2 (R10712, EC 2.5.1.3). Catalysed by thiamine-phosphate pyrophosphorylase: LC20004_04575.
Coproporphyrin III <=> Fe-coproporphyrin III. Fe-coproporphyrin III + 2 H+ <=> Coproporphyrin III + Fe2+ (R11329, EC 4.99.1.9). Catalysed by protoporphyrin/coproporphyrin ferrochelatase: LC20004_01700, LC20004_14160, LC20004_14470.
Nicotinate D-ribonucleotide <=> Deamino-NAD+. ATP + Nicotinate D-ribonucleotide <=> Diphosphate + Deamino-NAD+ (R03005, EC 2.7.7.18). Catalysed by nicotinate-nucleotide adenylyltransferase: nadD (LC20004_09015).
Deamino-NAD+ <=> NAD+. ATP + Deamino-NAD+ + Ammonia <=> AMP + Diphosphate + NAD+ (R00189, EC 6.3.1.5). Catalysed by NAD+ synthase: LC20004_12570.
Oxaloacetate + Propanoyl-CoA <=> 2-Methylcitrate. 2-Methylcitrate + CoA <=> Propanoyl-CoA + Oxaloacetate + H2O (R00931, EC 2.3.3.5). Catalysed by 2-methylcitrate synthase: LC20004_12330.
(Z)-But-2-ene-1,2,3-tricarboxylate <=> (2S,3R)-3-Hydroxybutane-1,2,3-tricarboxylate. (2S,3R)-3-Hydroxybutane-1,2,3-tricarboxylate <=> (Z)-But-2-ene-1,2,3-tricarboxylate + H2O (R04425, EC 4.2.1.99). Catalysed by aconitate hydratase A / 2-methylisocitrate dehydratase: LC20004_12325.
L-Leucine <=> 4-Methyl-2-oxopentanoate. L-Leucine + 2-Oxoglutarate <=> 4-Methyl-2-oxopentanoate + L-Glutamate (R01090, EC 2.6.1.42). Catalysed by branched-chain amino acid aminotransferase: LC20004_13540.
D-Fructose 6-phosphate <=> D-Mannose 6-phosphate. D-Mannose 6-phosphate <=> D-Fructose 6-phosphate (R00772, EC 5.3.1.8). Catalysed by mannose-6-phosphate isomerase: LC20004_06020.
4-(Cytidine 5'-diphospho)-2-C-methyl-D-erythritol <=> 2-Phospho-4-(cytidine 5'-diphospho)-2-C-methyl-D-erythritol. 4-(Cytidine 5'-diphospho)-2-C-methyl-D-erythritol + ATP <=> 2-Phospho-4-(cytidine 5'-diphospho)-2-C-methyl-D-erythritol + ADP (R05634, EC 2.7.1.148). Catalysed by 4-diphosphocytidyl-2-C-methyl-D-erythritol kinase: LC20004_02585.
Anthraniloyl-CoA <=> 2-Methylquinolin-4-ol. Anthraniloyl-CoA + 2 Malonyl-CoA <=> 2-Methylquinolin-4-ol + 3 CO2 + 3 CoA (R12049, EC 2.3.1.-). Catalysed by acyl carrier protein: LC20004_01580, LC20004_08585.
Indoleglycerol phosphate <=> Indole. Indoleglycerol phosphate <=> Indole + D-Glyceraldehyde 3-phosphate (R02340, EC 4.2.1.20). Catalysed by tryptophan synthase alpha chain: LC20004_11290; tryptophan synthase beta chain: LC20004_11295.
2-Dehydropantoate <=> (R)-Pantoate. (R)-Pantoate + NADP+ <=> 2-Dehydropantoate + NADPH + H+ (R02472, EC 1.1.1.169). Catalysed by 2-dehydropantoate 2-reductase: LC20004_01525.
Nitric oxide <=> Nitrous oxide. 2 Nitric oxide + 2 Ferrocytochrome c + 2 H+ <=> Nitrous oxide + 2 Ferricytochrome c + H2O (R00294, EC 1.7.2.5). Catalysed by nitric oxide reductase subunit B: LC20004_12880.
5,10-Methylenetetrahydrofolate <=> 5-Methyltetrahydrofolate. 5-Methyltetrahydrofolate + NAD+ <=> 5,10-Methylenetetrahydrofolate + NADH + H+ (R07168, EC 1.5.1.54). Catalysed by methionine synthase / methylenetetrahydrofolate reductase (NADH): LC20004_01735.
